Pentose and glucuronate interconversions in Lachnoanaerobaculum saburreum DSM 3986
Subsystem of 887325.3 (emmamglass/ProbioticsAndWomensHealth), a genome-scale metabolic model of Lachnoanaerobaculum saburreum DSM 3986. It holds 20 reactions and 19 genes.
The model file names no subsystems; reactions are grouped by the subsystem or pathway that their identifiers have in BiGG, VMH, KEGG or MetaCyc, so a group may be only a fragment of its pathway.
Identifiers like lua:D4A81_01870 are KEGG genes, often of other species, which seem to stand in for this genome's matching genes.

1. 2,5-dioxopentanoate:NADP+ 5-oxidoreductase (rxn00196_c), EC 1.2.1.26, 1.2.1.3
   2,5-Dioxopentanoate + H2O + NADP ⇌ NADPH + 2-Oxoglutarate + 2 H+  (cytosol)
   Genes: lua:D4A81_01870 or lua:D4A81_05130

2. D-glucuronate aldose-ketose-isomerase (rxn15213_c), EC 5.3.1.12
   beta-D-Glucuronic acid ⇌ D-Fructuronate  (cytosol)
   Genes: lua:D4A81_10780

3. D-Mannonate:NAD+ 5-oxidoreductase (rxn01775_c), EC 1.1.1.57
   D-Mannonate + NAD ⇌ NADH + H+ + D-Fructuronate  (cytosol)
   Genes: lua:D4A81_07140

4. D-Galacturonate aldose-ketose-isomerase (rxn15293_c), EC 5.3.1.12
   galacturonate ⇌ D-Tagaturonate  (cytosol)
   Genes: lua:D4A81_10780

5. D-Altronate:NAD+ 3-oxidoreductase (rxn01857_c), EC 1.1.1.58
   D-Altronate + NAD ⇌ NADH + H+ + D-Tagaturonate  (cytosol)
   Genes: cbol:CGC65_04695

6. D-xylose aldose-ketose-isomerase (rxn38835_c), EC 5.3.1.5
   alpha-D-Xylose ⇌ D-Lyxulose  (cytosol)
   Genes: lua:D4A81_06830

7. Xylulokinase (rxn32122_c), EC 2.7.1.17
   D-Lyxulose + ATP ⇌ D-Xylulose5-phosphate + ADP + H+  (cytosol)
   Genes: lua:D4A81_11040

8. L-ribulose-5-phosphate 4-epimerase (rxn04082_c), EC 5.1.3.4
   L-ribulose-5-phosphate ⇌ D-Xylulose5-phosphate  (cytosol)
   Genes: lua:D4A81_11925

9. D-Lyxose aldose-ketose-isomerase (rxn15277_c), EC 5.3.1.15
   D-Lyxulose ⇌ alpha-D-Lyxose  (cytosol)
   Genes: lua:D4A81_11530

10. 3-Dehydro-L-gulonate:NAD+ 2-oxidoreductase (rxn01911_c), EC 1.1.1.130
   3-Dehydro-L-gulonate + NAD ⇌ 2,3-Dioxo-L-gulonate + NADH + H+  (cytosol)
   Genes: lacy:A4V08_26375

11. 3-Dehydro-L-gulonate:NADP+ 2-oxidoreductase (rxn01912_c), EC 1.1.1.130
   NADP + 3-Dehydro-L-gulonate ⇌ NADPH + H+ + 2,3-Dioxo-L-gulonate  (cytosol)
   Genes: lacy:A4V08_26375

12. 5-Dehydro-4-deoxy-D-glucuronate ketol-isomerase (rxn03043_c), EC 5.3.1.17
   5-Dehydro-4-deoxy-D-glucuronate ⇌ 2,5-Diketo-3-deoxy-D-gluconate  (cytosol)
   Genes: csh:Closa_3486

13. 2-Dehydro-3-deoxy-D-gluconate:NAD+ 5-oxidoreductase (rxn01124_c), EC 1.1.1.125, 1.1.1.127
   2-keto-3-deoxygluconate + NAD ⇌ 2,5-Diketo-3-deoxy-D-gluconate + NADH + H+  (cytosol)
   Genes: saga:M5M_08075

14. ATP:D-ribulose 5-phosphotransferase (rxn15219_c), EC 2.7.1.16
   alpha-D-Ribulose + ATP ⇌ ADP + H+ + D-Ribulose5-phosphate  (cytosol)
   Genes: lpl:lp_3556

15. D-Altronate Hydro-Lyase (2-Dehydro-3-Deoxy-D-Gluconate-Forming) (rxn01122_c), EC 4.2.1.7
   D-Altronate → H2O + 2-keto-3-deoxygluconate  (cytosol)
   Genes: lacy:A4V08_04890

16. L-Arabinose aldose-ketose-isomerase (rxn15245_c), EC 5.3.1.4
   alpha-L-Arabinose ⇌ L-Ribulose  (cytosol)
   Genes: lua:D4A81_11930

17. ATP:L-ribulose 5-phosphotransferase (rxn01763_c), EC 2.7.1.16
   L-Ribulose + ATP ⇌ L-ribulose-5-phosphate + ADP + H+  (cytosol)
   Genes: lpl:lp_3556

18. Ribulose Phosphate 3 Epimerase (rxn33862_c), EC 5.-.-.-, 5.1.3.1, 5.1.3.22
   L-ribulose-5-phosphate ⇌ L-Xylulose 5-phosphate  (cytosol)
   Genes: lbw:C3V36_00745 or css:Cst_c09460

19. D-mannonate hydro-lyase (rxn03885_c), EC 4.2.1.8
   D-Mannonate → H2O + 2-keto-3-deoxygluconate  (cytosol)
   Genes: lua:D4A81_07135

20. Atp:L-Xylulose 1-Phosphotransferase (rxn01390_c), EC 2.7.1.5
   L-Lyxulose + ATP ⇌ L-Xylulose 1-phosphate + ADP + H+  (cytosol)
   Genes: lua:D4A81_01685